One subsystem of 2026092.4 (emmamglass/Gardnerella_Pangenome), a genome-scale metabolic model of Bifidobacteriaceae bacterium GH005: 69 reactions and 68 genes.
The model file names no subsystems; reactions are grouped by the subsystem or pathway that their identifiers have in BiGG, VMH, KEGG or MetaCyc, so a group may be only a fragment of its pathway.
The model names genes by KEGG entries, such as xpo:XPG1_2741. These are probably homologs, not this organism's own genes.

1. Amp Phosphoribohydrolase, EC 3.2.2.4
   H2O + AMP ⇌ alpha-D-Ribose 5-phosphate + Adenine  (cytosol)
   Genes: xpo:XPG1_2741

2. N-Ribosyladenine Ribohydrolase, EC 3.2.2.1, 3.2.2.7
   Adenosine + H2O ⇌ Adenine + beta-D-Ribofuranose  (cytosol)
   Genes: gvg:HMPREF0421_21146

3. ADENPRIBOSYLTRAN-RXN, EC 2.4.2.7, 2.4.2.8
   PRPP + Adenine → PPi + AMP + H+  (cytosol)
   Genes: gva:HMPREF0424_0834 or syf:Synpcc7942_2454 or gva:HMPREF0424_1133

4. Inosinase, EC 3.2.2.1, 3.2.2.2
   Inosine + H2O ⇌ HYXN + beta-D-Ribofuranose  (cytosol)
   Genes: gvg:HMPREF0421_21146

5. Hypoxanthine Phosphoribosyltransferase, EC 2.4.2.8
   PRPP + HYXN → PPi + H+ + IMP  (cytosol)
   Genes: gva:HMPREF0424_1133

6. IMP dehydrogenase, EC 1.1.1.205
   H2O + NAD + IMP ⇌ NADH + H+ + XMP  (cytosol)
   Genes: gva:HMPREF0424_0814 or gva:HMPREF0424_1082

7. Xanthosine 5'-Phosphate Phosphohydrolase, EC 3.1.3.5
   H2O + XMP → Phosphate + Xanthosine  (cytosol)
   Genes: bana:BARAN1_0251

8. RXN0-363, EC 3.2.2.1, 3.2.2.8
   Xanthosine + H2O ⇌ D-Ribose + XAN  (cytosol)
   Genes: gvg:HMPREF0421_21146

9. Xmp:Pyrophosphate Phosphoribosyltransferase, EC 2.4.2.22, 2.4.2.8
   XAN + PRPP → PPi + H+ + XMP  (cytosol)
   Genes: gva:HMPREF0424_0364 or gva:HMPREF0424_1133

10. Gmp Synthetase, EC 6.3.4.1, 6.3.5.2
   ATP + NH3 + XMP → PPi + AMP + 3 H+ + GMP  (cytosol)
   Genes: gva:HMPREF0424_0626

11. 5'-AMP nucleotidase, EC 3.1.3.5
   H2O + GMP ⇌ Phosphate + Guanosine  (cytosol)
   Genes: bana:BARAN1_0251

12. Guanosine ribohydrolase, EC 3.2.2.1
   Guanosine + H2O ⇌ Guanine + beta-D-Ribofuranose  (cytosol)
   Genes: gvg:HMPREF0421_21146

13. Diphosphate 5-Phospho-Alpha-D-Ribosyltransferase, EC 2.4.2.22, 2.4.2.7, 2.4.2.8
   PRPP + Guanine → PPi + H+ + GMP  (cytosol)
   Genes: gva:HMPREF0424_0364 or gva:HMPREF0424_0834 or syf:Synpcc7942_2454 or gva:HMPREF0424_1133

14. Guanylate Kinase, EC 2.7.4.8
   ATP + H+ + GMP ⇌ ADP + GDP  (cytosol)
   Genes: gva:HMPREF0424_0915

15. Guanine Deaminase, EC 3.5.4.3
   H2O + H+ + Guanine → NH3 + XAN  (cytosol)
   Genes: rru:Rru_A0650

16. GMP synthase, EC 6.3.5.2
   H2O + ATP + L-Glutamine + XMP → PPi + AMP + L-Glutamate + 3 H+ + GMP  (cytosol)
   Genes: gva:HMPREF0424_0626

17. 5'-AMP nucleotidase, EC 3.1.3.5, 3.1.3.99
   H2O + IMP ⇌ Phosphate + Inosine  (cytosol)
   Genes: bana:BARAN1_0251

18. ADENYLOSUCCINATE-SYNTHASE-RXN, EC 6.3.4.4
   GTP + L-Aspartate + IMP → Phosphate + GDP + 2 H+ + Adenylosuccinate  (cytosol)
   Genes: gva:HMPREF0424_0115

19. 6-N-(1,2-dicarboxyethyl)AMP AMP-lyase, EC 4.3.2.2
   Adenylosuccinate ⇌ AMP + Fumarate  (cytosol)
   Genes: gva:HMPREF0424_0707

20. 6-N-(1,2-Dicarboxyethyl)Amp Amp-Lyase, EC 4.3.2.2
   SAICAR ⇌ AICAR + Fumarate  (cytosol)
   Genes: gva:HMPREF0424_0707

21. 10-Formyltetrahydrofolate:5'-phosphoribosyl-5-amino-4-, EC 2.1.2.3
   10-Formyltetrahydrofolate + AICAR ⇌ FAICAR + Tetrahydrofolate  (cytosol)
   Genes: gva:HMPREF0424_0832

22. Phosphoribosylglycinamide Formyltransferase, EC 2.1.2.2
   10-Formyltetrahydrofolate + GAR ⇌ H+ + Tetrahydrofolate + N-Formyl-GAR  (cytosol)
   Genes: gva:HMPREF0424_1029

23. Phosphoribosylformylglycinamidine Synthase, EC 6.3.5.3
   H2O + ATP + L-Glutamine + N-Formyl-GAR → ADP + Phosphate + L-Glutamate + H+ + 5'-Phosphoribosylformylglycinamidine  (cytosol)
   Genes: gva:HMPREF0424_1031

24. Phosphoribosylformylglycinamidine Cyclo-Ligase, EC 6.3.3.1
   5'-Phosphoribosylformylglycinamidine + ATP ⇌ AIR + ADP + Phosphate + H+  (cytosol)
   Genes: erm:EYR00_11420 or gva:HMPREF0424_1033

25. 5-Amino-1-(5-Phospho-D-Ribosyl)Imidazole:Carbon-Dioxide Ligase (Adp-Forming), EC 6.3.4.18
   ATP + H2CO3 + AIR → 5-phosphoribosyl-5-carboxyaminoimidazole + ADP + Phosphate + 2 H+  (cytosol)
   Genes: gva:HMPREF0424_1039

26. IMP 1,2-hydrolase (decyclizing), EC 2.1.2.3, 3.5.4.10
   FAICAR → H2O + IMP  (cytosol)
   Genes: gva:HMPREF0424_0832

27. Sulfate Adenylyltransferase, EC 2.7.7.4
   PPi + APS → Sulfate + ATP  (cytosol)
   Genes: gak:X907_0578 or pmob:HG718_01310 or abq:ABAZ39_06030 or azt:TSH58p_03810 or rpe:RPE_1761

28. Adenylylsulfate Kinase, EC 2.7.1.25
   ATP + APS ⇌ 3-phosphoadenylylsulfate + ADP + H+  (cytosol)
   Genes: gak:X907_0578 or pmob:HG718_01310 or abq:ABAZ39_06030 or azt:TSH58p_03810 or rpe:RPE_1761

29. Deoxyadenosine 5'-Triphosphate:Dna Deoxynucleotidyltransferase (Dna-Directed), EC 2.7.7.7
   PPi → dATP  (cytosol)
   Genes: sphd:HY78_02190 or gva:HMPREF0424_0617 or gvg:HMPREF0421_20127 or gva:HMPREF0424_0126 or gva:HMPREF0424_1114 or gva:HMPREF0424_0468 or hho:HydHO_0530 or gva:HMPREF0424_1271 or sti:Sthe_0940 or gva:HMPREF0424_0044 or gva:HMPREF0424_0941

30. dATP:pyruvate 2-O-phosphotransferase, EC 2.7.1.40
   Phosphoenolpyruvate + H+ + dADP ⇌ Pyruvate + dATP  (cytosol)
   Genes: gva:HMPREF0424_0607

31. GTP:pyruvate 2-O-phosphotransferase, EC 2.7.1.40
   GDP + Phosphoenolpyruvate + H+ ⇌ Pyruvate + GTP  (cytosol)
   Genes: gva:HMPREF0424_0607

32. dATP:pyruvate O2-phosphotransferase, EC 2.7.1.40
   Phosphoenolpyruvate + H+ + dGDP ⇌ Pyruvate + dGTP  (cytosol)
   Genes: gva:HMPREF0424_0607

33. 2'-Deoxyguanosine 5'-triphosphate diphosphohydrolase, EC 3.6.1.-, 3.6.1.19
   H2O + dGTP → dGMP + PPi + 2 H+  (cytosol)
   Genes: gva:HMPREF0424_0340 or cst:CLOST_0588

34. 2'-Deoxyguanosine 5'-monophosphate phosphohydrolase, EC 3.1.3.5
   H2O + dGMP → Deoxyguanosine + Phosphate  (cytosol)
   Genes: bana:BARAN1_0251

35. dGTP triphosphohydrolase, EC 3.1.5.1
   H2O + dGTP ⇌ Triphosphate + Deoxyguanosine + H+  (cytosol)
   Genes: gva:HMPREF0424_1051

36. Dgmp Phosphotransferase, EC 2.7.4.12, 2.7.4.8
   ATP + H+ + dGMP ⇌ ADP + dGDP  (cytosol)
   Genes: gva:HMPREF0424_0915

37. 2'-Deoxyguanosine 5'-diphosphate:oxidized-thioredoxin, EC 1.17.4.1
   GDP + trdrd ⇌ dGDP + H2O + trdox  (cytosol)
   Genes: gvg:HMPREF0421_21333 or gva:HMPREF0424_0177 or kcr:Kcr_0134

38. 2'-Deoxyadenosine 5'-diphosphate:oxidized-thioredoxin, EC 1.17.4.1
   ADP + trdrd ⇌ dADP + H2O + trdox  (cytosol)
   Genes: gvg:HMPREF0421_21333 or gva:HMPREF0424_0177 or kcr:Kcr_0134

39. Atp:Damp Phosphotransferase, EC 2.7.4.11, 2.7.4.3
   ATP + H+ + dAMP ⇌ ADP + dADP  (cytosol)
   Genes: gva:HMPREF0424_0272

40. Deoxyguanosine 5'-Triphosphate:Dna Deoxynucleotidyltransferase (Dna-Directed), EC 2.7.7.7
   PPi → dGTP  (cytosol)
   Genes: sphd:HY78_02190 or gva:HMPREF0424_0617 or gvg:HMPREF0421_20127 or gva:HMPREF0424_0126 or gva:HMPREF0424_1114 or gva:HMPREF0424_0468 or hho:HydHO_0530 or gva:HMPREF0424_1271 or sti:Sthe_0940 or gva:HMPREF0424_0044 or gva:HMPREF0424_0941

41. 3.6.4.9-RXN, EC 3.6.1.15, 3.6.1.3, 3.6.1.5
   H2O + ATP → ADP + Phosphate + H+  (cytosol)
   Genes: cmq:B840_02390 or opr:Ocepr_0567 or cki:Calkr_2296 or sta:STHERM_c14920

42. 2'-Deoxyinosine-5'-triphosphate pyrophosphohydrolase, EC 3.6.1.-, 3.6.1.19
   dITP + H2O → dIMP + PPi + 2 H+  (cytosol)
   Genes: gva:HMPREF0424_0340 or cst:CLOST_0588

43. GTP diphosphohydrolase (diphosphate-forming), EC 3.6.1.19, 3.6.1.8
   GTP + H2O → GMP + PPi + 2 H+  (cytosol)
   Genes: gva:HMPREF0424_0340 or cst:CLOST_0588

44. Inosine 5'-triphosphate pyrophosphohydrolase, EC 3.6.1.-, 3.6.1.19, 3.6.1.8
   ITP + H2O → IMP + PPi + 2 H+  (cytosol)
   Genes: gva:HMPREF0424_0340 or cst:CLOST_0588

45. Adenylate Cyclase, Nucleus, EC 4.6.1.1
   ATP → cAMP + PPi + H+  (cytosol)
   Genes: aba:Acid345_2395 or arp:NIES39_A07050 or lfs:HFV01_24045 or ter:Tery_3412

46. Guanylate Cyclase, Nucleus, EC 4.6.1.1, 4.6.1.2
   GTP → cGMP + PPi + H+  (cytosol)
   Genes: aba:Acid345_2395 or arp:NIES39_A07050 or lfs:HFV01_24045 or ter:Tery_3412

47. 5-carboxyamino-1-(5-phospho-D-ribosyl)imidazole carboxymutase, EC 5.4.99.18
   5'-Phosphoribosyl-4-carboxy-5-aminoimidazole → 5-phosphoribosyl-5-carboxyaminoimidazole + H+  (cytosol)
   Genes: gva:HMPREF0424_1038

48. AMP polynucleotidylexotransferase, EC 2.7.7.19, 2.7.7.48, 2.7.7.6
   PPi → ATP  (cytosol)
   Genes: gva:HMPREF0424_1169 or gva:HMPREF0424_0914 or gva:HMPREF0424_0277 or gva:HMPREF0424_1168

49. Gtp:Rna Guanylyltransferase (Dna-Directed), EC 2.7.7.48, 2.7.7.6
   PPi → GTP  (cytosol)
   Genes: gva:HMPREF0424_1169 or gva:HMPREF0424_0914 or gva:HMPREF0424_0277 or gva:HMPREF0424_1168

50. Allantoinase, EC 3.5.2.5
   (S)-(+)-allantoin + H2O → Allantoate + H+  (cytosol)
   Genes: gva:HMPREF0424_0775

51. Allantoate deiminase, EC 3.5.3.9
   H2O + 2 H+ + Allantoate ⇌ Ureidoglycine + CO2 + NH3  (cytosol)
   Genes: gva:HMPREF0424_0773

52. Phosphoribosylaminoimidazole-Succinocarboxamide Synthetase, EC 6.3.2.6
   ATP + L-Aspartate + 5'-Phosphoribosyl-4-carboxy-5-aminoimidazole → ADP + Phosphate + 2 H+ + SAICAR  (cytosol)
   Genes: gva:HMPREF0424_1030

53. 5'-Nucleotidase, EC 3.1.3.5
   H2O + AMP → Phosphate + Adenosine  (cytosol)
   Genes: bana:BARAN1_0251

54. 2'-Deoxyadenosine 5'-monophosphate phosphohydrolase, EC 3.1.3.5
   dAMP + H2O → Deoxyadenosine + Phosphate  (cytosol)
   Genes: bana:BARAN1_0251

55. 1-(5'-Phosphoribosyl)-5-Amino-4-Imidazolecarboxamide:Pyrophosphate Phosphoribosyltransferase, EC 2.4.2.7
   5-Amino-4-imidazolecarboxyamide + PRPP → AICAR + PPi + H+  (cytosol)
   Genes: gva:HMPREF0424_0834 or syf:Synpcc7942_2454

56. Glutamine Ribosylpyrophosphate 5-Phosphate Amidotransferase, EC 2.4.2.14
   H2O + L-Glutamine + PRPP → 5-Phosphoribosylamine + PPi + L-Glutamate + H+  (cytosol)
   Genes: gva:HMPREF0424_1032

57. Phosphoribosylglycinamide Synthetase, EC 6.3.4.13
   ATP + Glycine + 5-Phosphoribosylamine → ADP + Phosphate + H+ + GAR  (cytosol)
   Genes: gva:HMPREF0424_1034

58. Polyribonucleotide:Phosphate Guanylyltransferase, EC 2.7.7.8
   Phosphate → GDP  (cytosol)
   Genes: gva:HMPREF0424_0213

59. Polyribonucleotide:Phosphate Adenylyltransferase, EC 2.7.7.8
   Phosphate → ADP  (cytosol)
   Genes: gva:HMPREF0424_0213

60. APS:ATP adenylyltransferase, EC 2.7.7.53
   ATP + APS → AppppA + Sulfate + H+  (cytosol)
   Genes: noy:EXE57_16890

61. P1,P4-Bis(5'-Adenosyl)-Tetraphosphate Adenylohydrolase, EC 3.6.1.17, 3.6.1.61
   H2O + AppppA ⇌ ATP + AMP + H+  (cytosol)
   Genes: pas:Pars_2202

62. ADP:ATP adenylyltransferase, EC 2.7.7.53
   ATP + ADP → Phosphate + H+ + AppppA  (cytosol)
   Genes: noy:EXE57_16890

63. Gtp Diphosphokinase, EC 2.7.6.5
   ATP + GTP ⇌ AMP + 2 H+ + Guanosine 5'-triphosphate,3'-diphosphate  (cytosol)
   Genes: gva:HMPREF0424_0704 or gva:HMPREF0424_1091

64. Guanosine-5'-Triphosphate,3'-Diphosphate Pyrophosphatase, EC 3.6.1.11, 3.6.1.40
   Guanosine 5'-triphosphate,3'-diphosphate + H2O → Guanosine 3',5'-bis(diphosphate) + Phosphate + H+  (cytosol)
   Genes: gva:HMPREF0424_0667

65. Guanosine-3',5'-bis(diphosphate) 3'-pyrophosphohydrolase, EC 3.1.7.2
   H2O + Guanosine 3',5'-bis(diphosphate) → PPi + GDP  (cytosol)
   Genes: gva:HMPREF0424_0704

66. P1,P4-Bis(5'-nucleosyl)-tetraphosphate nucleotidohydrolase, EC 3.6.1.17
   XppppX + H2O → H+ + XMP + XTP  (cytosol)
   Genes: pas:Pars_2202

67. XTP pyrophosphohydrolase, EC 3.6.1.-, 3.6.1.19, 3.6.1.66
   XTP + H2O → XMP + PPi + 2 H+  (cytosol)
   Genes: gva:HMPREF0424_0340 or cst:CLOST_0588

68. Bis(5'-Nucleosyl)-Tetraphosphatase (Asymmetrical), EC 3.6.1.17
   GppppG + H2O → GTP + H+ + GMP  (cytosol)
   Genes: pas:Pars_2202

69. Adenylokinase, EC 2.7.4.3
   ATP + AMP + H+ ⇌ 2 ADP  (cytosol)
   Genes: gva:HMPREF0424_0272

Genes: xpo:XPG1_2741, gak:X907_0578, pmob:HG718_01310, abq:ABAZ39_06030, azt:TSH58p_03810, rpe:RPE_1761, erm:EYR00_11420, gva:HMPREF0424_1033, sphd:HY78_02190, gva:HMPREF0424_0617, gvg:HMPREF0421_20127, gva:HMPREF0424_0126, gva:HMPREF0424_1114, gva:HMPREF0424_0468, hho:HydHO_0530, gva:HMPREF0424_1271, sti:Sthe_0940, gva:HMPREF0424_0044, gva:HMPREF0424_0941, cmq:B840_02390, opr:Ocepr_0567, cki:Calkr_2296, sta:STHERM_c14920, gva:HMPREF0424_0340, cst:CLOST_0588, aba:Acid345_2395, arp:NIES39_A07050, lfs:HFV01_24045, ter:Tery_3412, gva:HMPREF0424_0814, gva:HMPREF0424_1082, gva:HMPREF0424_1038, gva:HMPREF0424_1169, gva:HMPREF0424_0914, gva:HMPREF0424_0277, gva:HMPREF0424_1168, gva:HMPREF0424_1029, gva:HMPREF0424_0364, gva:HMPREF0424_1133, gva:HMPREF0424_0834, syf:Synpcc7942_2454, gvg:HMPREF0421_21146, gvg:HMPREF0421_21333, gva:HMPREF0424_0177, kcr:Kcr_0134, gva:HMPREF0424_0775, gva:HMPREF0424_0707, gva:HMPREF0424_1030, bana:BARAN1_0251, gva:HMPREF0424_0832, gva:HMPREF0424_1032, gva:HMPREF0424_1051, gva:HMPREF0424_0915, gva:HMPREF0424_1034, gva:HMPREF0424_0667, gva:HMPREF0424_0213, noy:EXE57_16890, gva:HMPREF0424_0704, gva:HMPREF0424_1091, pas:Pars_2202, gva:HMPREF0424_0773, gva:HMPREF0424_0115, gva:HMPREF0424_1039, gva:HMPREF0424_0272, gva:HMPREF0424_0607, gva:HMPREF0424_1031, rru:Rru_A0650, gva:HMPREF0424_0626

Subsystem: Purine metabolism